AGORA2 Escherichia coli KTE44: Glycerophospholipid metabolism (part 2 of 2)
Organism: Escherichia coli KTE44
203 reactions and 69 genes.

- Glycerol 3-phosphate + H+ + fa1coa,Iso-C14:0 CoA Isotetradecanoyl-CoA => 1-isotetradecanoyl-sn-glycerol 3-phosphate (12-methyl-tridecanoyl, iso-C14) + CoA in the cytosol. isotetradecanoyl-glycerol-3-phosphate O-acyltransferase (EC 2.3.1.15), encoded by (WGI_RS23985 or WP_001272796.1) or (WGI_RS04440 and WGI_RS16085).
- 1-isotetradecanoyl-sn-glycerol 3-phosphate (12-methyl-tridecanoyl, iso-C14) + fa1coa,Iso-C14:0 CoA Isotetradecanoyl-CoA => CoA + H+ + 1,2-diisotetradecanoyl-sn-glycerol 3-phosphate (12-methyl-tridecanoyl, iso-C14) in the cytosol. isotetradecanoyl-1-acylglycerol-3-phosphate O-acyltransferase (EC 2.3.1.51), encoded by WGI_RS04640 or WP_000965722.1.
- CTP + H+ + 1,2-diisotetradecanoyl-sn-glycerol 3-phosphate (12-methyl-tridecanoyl, iso-C14) => CDP-1,2-diisotetradecanoylglycerol (12-methyl-tridecanoyl, iso-C14) + Diphosphate in the cytosol. isotetradecanoyl-phosphatidate cytidylyltransferase (EC 2.7.7.41), encoded by WP_000922446.1 or WGI_RS21185 or WGI_RS14070.
- CDP-1,2-diisotetradecanoylglycerol (12-methyl-tridecanoyl, iso-C14) + Glycerol 3-phosphate => CMP + H+ + Phosphatidylglycerophosphate (12-methyltridecanoyl, iso-C14) in the cytosol. isotetradecanoyl-CDPdiacylglycerolsn-glycerol-3-phosphate 3-phosphatidyltransferase (EC 2.7.8.5), encoded by WP_001160187.1 or WGI_RS14075 or WGI_RS11435.
- H2O + Phosphatidylglycerophosphate (12-methyltridecanoyl, iso-C14) => Phosphatidylglycerol (12-methyltridecanoyl, iso-C14) + phosphate in the cytosol. isotetradecanoyl-Phosphatidylglycerophosphate phosphohydrolase (EC 3.1.3.27), encoded by (WGI_RS19770 or WP_000154044.1) or (WGI_RS14940 or WP_001256538.1).
- CDP-1,2-diisotetradecanoylglycerol (12-methyl-tridecanoyl, iso-C14) + L-serine => CMP + H+ + Phosphatidylserine (12-methyl-tridecanoyl, iso-C14) in the cytosol. isotetradecanoyl-CDPdiacylglycerol-serine O-phosphatidyltransferase (EC 2.7.8.8), encoded by WGI_RS06960.
- H+ + Phosphatidylserine (12-methyl-tridecanoyl, iso-C14) => CO2 + Phosphatidylethanolamine (12-methyl-tridecanoyl, iso-C14) in the cytosol. isotetradecanoyl-phosphatidylserine decarboxylase (EC 4.1.1.65), encoded by WGI_RS23165.
- Glycerol 3-phosphate + H+ + fa3coa,Iso-C15:0 CoA Isopentadecanoyl-CoA => 1-isopentadecanoyl-sn-glycerol 3-phosphate (13-methyl-tetradecanoyl, iso-C15) + CoA in the cytosol. isopentadecanoyl-glycerol-3-phosphate O-acyltransferase (EC 2.3.1.15), encoded by (WP_001272796.1 or WGI_RS23985) or (WGI_RS16085 and WGI_RS04440).
- 1-isopentadecanoyl-sn-glycerol 3-phosphate (13-methyl-tetradecanoyl, iso-C15) + fa3coa,Iso-C15:0 CoA Isopentadecanoyl-CoA => CoA + H+ + 1,2-diisopentadecanoyl-sn-glycerol 3-phosphate (13-methyl-tetradecanoyl, iso-C15) in the cytosol. isopentadecanoyl-1-acylglycerol-3-phosphate O-acyltransferase (EC 2.3.1.51), encoded by WGI_RS04640 or WP_000965722.1.
- CTP + H+ + 1,2-diisopentadecanoyl-sn-glycerol 3-phosphate (13-methyl-tetradecanoyl, iso-C15) => CDP-1,2-diisopentadecanoylglycerol (13-methyl-tetradecanoyl, iso-C15) + Diphosphate in the cytosol. isopentadecanoyl-phosphatidate cytidylyltransferase (EC 2.7.7.41), encoded by WGI_RS14070 or WP_000922446.1 or WGI_RS21185.
- CDP-1,2-diisopentadecanoylglycerol (13-methyl-tetradecanoyl, iso-C15) + Glycerol 3-phosphate => CMP + H+ + Phosphatidylglycerophosphate (13-methyltetradecanoyl, iso-C15) in the cytosol. isopentadecanoyl-CDPdiacylglycerolsn-glycerol-3-phosphate 3-phosphatidyltransferase (EC 2.7.8.5), encoded by WGI_RS11435 or WGI_RS14075 or WP_001160187.1.
- H2O + Phosphatidylglycerophosphate (13-methyltetradecanoyl, iso-C15) => Phosphatidylglycerol (13-methyltetradecanoyl, iso-C15) + phosphate in the cytosol. isopentadecanoyl-Phosphatidylglycerophosphate phosphohydrolase (EC 3.1.3.27), encoded by (WGI_RS19770 or WP_000154044.1) or (WP_001256538.1 or WGI_RS14940).
- CDP-1,2-diisopentadecanoylglycerol (13-methyl-tetradecanoyl, iso-C15) + L-serine => CMP + H+ + Phosphatidylserine (13-methyl-tetradecanoyl, iso-C15) in the cytosol. isopentadecanoyl-CDPdiacylglycerol-serine O-phosphatidyltransferase (EC 2.7.8.8), encoded by WGI_RS06960.
- H+ + Phosphatidylserine (13-methyl-tetradecanoyl, iso-C15) => CO2 + Phosphatidylethanolamine (13-methyl-tetradecanoyl, iso-C15) in the cytosol. isopentadecanoyl-phosphatidylserine decarboxylase (EC 4.1.1.65), encoded by WGI_RS23165.
- Glycerol 3-phosphate + H+ + fa6coa,Iso-C16:0 CoA Isohexadecanoyl-CoA => 1-isohexadecanoyl-sn-glycerol 3-phosphate (14-methyl-pentadecanoyl, iso-C16) + CoA in the cytosol. isohexadecanoyl-glycerol-3-phosphate O-acyltransferase (EC 2.3.1.15), encoded by (WGI_RS23985 or WP_001272796.1) or (WGI_RS16085 and WGI_RS04440).
- 1-isohexadecanoyl-sn-glycerol 3-phosphate (14-methyl-pentadecanoyl, iso-C16) + fa6coa,Iso-C16:0 CoA Isohexadecanoyl-CoA => CoA + H+ + 1,2-diisohexadecanoyl-sn-glycerol 3-phosphate (14-methyl-pentadecanoyl, iso-C16) in the cytosol. isohexadecanoyl-1-acylglycerol-3-phosphate O-acyltransferase (EC 2.3.1.51), encoded by WP_000965722.1 or WGI_RS04640.
- CTP + H+ + 1,2-diisohexadecanoyl-sn-glycerol 3-phosphate (14-methyl-pentadecanoyl, iso-C16) => CDP-1,2-diisohexadecanoylglycerol (14-methyl-pentadecanoyl, iso-C16) + Diphosphate in the cytosol. isohexadecanoyl-phosphatidate cytidylyltransferase (EC 2.7.7.41), encoded by WGI_RS14070 or WGI_RS21185 or WP_000922446.1.
- CDP-1,2-diisohexadecanoylglycerol (14-methyl-pentadecanoyl, iso-C16) + Glycerol 3-phosphate => CMP + H+ + Phosphatidylglycerophosphate (14-methylpentadecanoyl, iso-C16) in the cytosol. isohexadecanoyl-CDPdiacylglycerolsn-glycerol-3-phosphate 3-phosphatidyltransferase (EC 2.7.8.5), encoded by WGI_RS14075 or WGI_RS11435 or WP_001160187.1.
- H2O + Phosphatidylglycerophosphate (14-methylpentadecanoyl, iso-C16) => Phosphatidylglycerol (14-methylpentadecanoyl, iso-C16) + phosphate in the cytosol. isohexadecanoyl-Phosphatidylglycerophosphate phosphohydrolase (EC 3.1.3.27), encoded by (WP_000154044.1 or WGI_RS19770) or (WP_001256538.1 or WGI_RS14940).
- CDP-1,2-diisohexadecanoylglycerol (14-methyl-pentadecanoyl, iso-C16) + L-serine => CMP + H+ + Phosphatidylserine (14-methyl-pentadecanoyl, iso-C16) in the cytosol. isohexadecanoyl-CDPdiacylglycerol-serine O-phosphatidyltransferase (EC 2.7.8.8), encoded by WGI_RS06960.
- H+ + Phosphatidylserine (14-methyl-pentadecanoyl, iso-C16) => CO2 + Phosphatidylethanolamine (14-methyl-pentadecanoyl, iso-C16) in the cytosol. isohexadecanoyl-phosphatidylserine decarboxylase (EC 4.1.1.65), encoded by WGI_RS23165.
- Glycerol 3-phosphate + fa11coa, Iso-C17:0 CoA Isoheptadecanoyl-CoA => 1-isoheptadecanoyl-sn-glycerol 3-phosphate (15-methyl-hexadecanoyl, iso-C17) + CoA in the cytosol. isoheptadecanoyl-glycerol-3-phosphate O-acyltransferase (EC 2.3.1.15), encoded by (WP_001272796.1 or WGI_RS23985) or (WGI_RS16085 and WGI_RS04440).
- 1-isoheptadecanoyl-sn-glycerol 3-phosphate (15-methyl-hexadecanoyl, iso-C17) + fa11coa, Iso-C17:0 CoA Isoheptadecanoyl-CoA => CoA + 1,2-diisoheptadecanoyl-sn-glycerol 3-phosphate (15-methyl-hexadecanoyl, iso-C17) in the cytosol. isoheptadecanoyl-1-acylglycerol-3-phosphate O-acyltransferase (EC 2.3.1.51), encoded by WGI_RS04640 or WP_000965722.1.
- CTP + H+ + 1,2-diisoheptadecanoyl-sn-glycerol 3-phosphate (15-methyl-hexadecanoyl, iso-C17) => CDP-1,2-diisoheptadecanoylglycerol (15-methyl-hexadecanoyl, iso-C17) + Diphosphate in the cytosol. isoheptadecanoyl-phosphatidate cytidylyltransferase (EC 2.7.7.41), encoded by WGI_RS21185 or WP_000922446.1 or WGI_RS14070.
- CDP-1,2-diisoheptadecanoylglycerol (15-methyl-hexadecanoyl, iso-C17) + Glycerol 3-phosphate => CMP + H+ + Phosphatidylglycerophosphate (15-methyl-hexadecanoyl, iso-C17) in the cytosol. isoheptadecanoyl-CDPdiacylglycerolsn-glycerol-3-phosphate 3-phosphatidyltransferase (EC 2.7.8.5), encoded by WP_001160187.1 or WGI_RS11435 or WGI_RS14075.
- H2O + Phosphatidylglycerophosphate (15-methyl-hexadecanoyl, iso-C17) => Phosphatidylglycerol (15-methyl-hexadecanoyl, iso-C17) + phosphate in the cytosol. isoheptadecanoyl-Phosphatidylglycerophosphate phosphohydrolase (EC 3.1.3.27), encoded by (WP_000154044.1 or WGI_RS19770) or (WP_001256538.1 or WGI_RS14940).
- CDP-1,2-diisoheptadecanoylglycerol (15-methyl-hexadecanoyl, iso-C17) + L-serine => CMP + H+ + Phosphatidylserine (15-methyl-hexadecanoyl, iso-C17) in the cytosol. isoheptadecanoyl-CDPdiacylglycerol-serine O-phosphatidyltransferase (EC 2.7.8.8), encoded by WGI_RS06960.
- H+ + Phosphatidylserine (15-methyl-hexadecanoyl, iso-C17) => CO2 + Phosphatidylethanolamine (15-methyl-hexadecanoyl, iso-C17) in the cytosol. isoheptadecanoyl-phosphatidylserine decarboxylase (EC 4.1.1.65), encoded by WGI_RS23165.
- Glycerol 3-phosphate + NAD+ <=> Dihydroxyacetone phosphate + H+ + NADH in the cytosol. Glycerol-3-Phosphate Dehydrogenase (NAD) (EC 1.1.1.94), encoded by WGI_RS01745 or WGI_RS01745.
- Dihydroxyacetone phosphate + H2O => glycerone + phosphate in the cytosol. Alkaline Phosphatase (EC 3.1.3.1), encoded by WP_000814403.1 or WGI_RS19935.
- Acyl coenzyme A + Dihydroxyacetone phosphate <=> 1-acylglycerone 3-phosphate(2-) + CoA + H+ in the cytosol. Acyl-CoA:glycerone-phosphate O-acyltransferase, encoded by WP_001122777.1 or WGI_RS24130.
- Glycerol 3-phosphate + NADP+ => Dihydroxyacetone phosphate + H+ + NADPH in the cytosol. glycerol-3-phosphate dehydrogenase (NADP) (EC 1.1.1.94), encoded by WGI_RS01745 or WGI_RS01745.
- Glycerol 3-phosphate + Ubiquinone-8 => Dihydroxyacetone phosphate + Ubiquinol-8 in the cytosol. glycerol-3-phosphate dehydrogenase (ubiquinone-8) (EC 1.1.99.5), encoded by (WP_000448136.1 or WGI_RS02655) or (WGI_RS08645 and (WGI_RS08640 or WP_001209927.1)).
- Glycerol 3-phosphate + Menaquinone 8 => Dihydroxyacetone phosphate + Menaquinol 8 in the cytosol. glycerol-3-phosphate dehydrogenase (menaquinone-8) (EC 1.1.99.5), encoded by (WGI_RS02655 or WP_000448136.1) or (WGI_RS08645 and (WGI_RS08640 or WP_001209927.1)).
- 2-Demethylmenaquinone 8 + Glycerol 3-phosphate => 2-Demethylmenaquinol 8 + Dihydroxyacetone phosphate in the cytosol. glycerol-3-phosphate dehydrogenase (demethylmenaquinone-8) (EC 1.1.99.5), encoded by (WP_000448136.1 or WGI_RS02655) or ((WP_001209927.1 or WGI_RS08640) and WGI_RS08645).
- FAD + Glycerol 3-phosphate => Dihydroxyacetone phosphate + FADH2 in the cytosol. glycerol 3 phosphate dehydrogenase FAD irreversible, encoded by (WP_001209927.1 or WGI_RS08640) or (WP_000448136.1 or WGI_RS02655) or WGI_RS08645.
- CDP-1,2-ditetradecanoylglycerol + L-serine => CMP + H+ + phosphatidylserine (ditetradecanoyl, n-C14:0) in the cytosol. Phosphatidylserine syntase (n-C14:0) (EC 2.7.8.8), encoded by WGI_RS06960.
- H+ + phosphatidylserine (ditetradecanoyl, n-C14:0) => CO2 + phosphatidylethanolamine (ditetradecanoyl, n-C14:0) in the cytosol. Phosphatidylserine decarboxylase (n-C14:0) (EC 4.1.1.65), encoded by WGI_RS23165.
- N-Acyl-L-amino acid + H2O <=> R total + H+ + L-2-Amino acid in the cytosol. N-Acyl-L-amino-acid amidohydrolase, encoded by WP_001277801.1.
- ATP + CoA + Pimelate => AMP + Pimeloyl-CoA + Diphosphate in the cytosol. 6-carboxyhexanoate-CoA ligase (EC 6.2.1.14), no gene assigned.
- 1,2-Diacyl-sn-glycerol (didodecanoyl, n-C12:0) + ATP => ADP + H+ + 1,2-didodecanoyl-sn-glycerol 3-phosphate in the cytosol. diacylglycerol kinase (n-C12:0) (EC 2.7.1.107), encoded by WP_000002907.1 or WGI_RS23980.
- 1,2-Diacyl-sn-glycerol (ditetradecanoyl, n-C14:0) + ATP => ADP + H+ + 1,2-ditetradecanoyl-sn-glycerol 3-phosphate in the cytosol. diacylglycerol kinase (n-C14:0) (EC 2.7.1.107), encoded by WP_000002907.1 or WGI_RS23980.
- 1,2-Diacyl-sn-glycerol (ditetradec-7-enoyl, n-C14:1) + ATP => ADP + H+ + 1,2-ditetradec-7-enoyl-sn-glycerol 3-phosphate in the cytosol. diacylglycerol kinase (n-C14:1) (EC 2.7.1.107), encoded by WP_000002907.1 or WGI_RS23980.
- 1,2-Diacyl-sn-glycerol (dihexadecanoyl, n-C16:0) + ATP => ADP + H+ + 1,2-dihexadecanoyl-sn-glycerol 3-phosphate in the cytosol. diacylglycerol kinase (n-C16:0) (EC 2.7.1.107), encoded by WP_000002907.1 or WGI_RS23980.
- 1,2-Diacyl-sn-glycerol (dihexadec-9-enoyl, n-C16:1) + ATP => ADP + H+ + 1,2-dihexadec-9-enoyl-sn-glycerol 3-phosphate in the cytosol. diacylglycerol kinase (n-C16:1) (EC 2.7.1.107), encoded by WP_000002907.1 or WGI_RS23980.
- 1,2-Diacyl-sn-glycerol (dioctadecanoyl, n-C18:0) + ATP => ADP + H+ + 1,2-dioctadecanoyl-sn-glycerol 3-phosphate in the cytosol. diacylglycerol kinase (n-C18:0) (EC 2.7.1.107), encoded by WP_000002907.1 or WGI_RS23980.
- 1,2-Diacyl-sn-glycerol (dioctadec-11-enoyl, n-C18:1) + ATP => ADP + H+ + 1,2-dioctadec-11-enoyl-sn-glycerol 3-phosphate in the cytosol. diacylglycerol kinase (n-C18:1) (EC 2.7.1.107), encoded by WGI_RS23980 or WP_000002907.1.
- (2-Aminoethyl)phosphonate + CTP + H+ => CMP-2-aminoethylphosphonate + Diphosphate in the cytosol. Ethanolamine-Phosphate Cytidylyltransferase (EC 2.7.7.14), encoded by WGI_RS18810.
- sn-Glycero-3-phosphocholine + H2O => Choline + Glycerol 3-phosphate + H+ in the cytosol. Glycerophosphodiester Phosphodiesterase (Glycerophosphocholine) (EC 3.1.4.2, 3.1.4.46), encoded by (WGI_RS02560 or WP_000779105.1 or WP_000073613.1) or WGI_RS08655.
- Choline + NADP+ <=> betaine aldehyde + H+ + NADPH in the cytosol. Choline dehydrogenase (NADP), encoded by WP_000741518.1 or WGI_RS22655 or WGI_RS01850 or WP_001058802.1 or WGI_RS13720 or WGI_RS20160 or WGI_RS15455.
- cholesterol + Phosphatidylcholine => lysophosphatidylcholine + cholesterol ester in the cytosol. Phosphatidylcholine:Sterol O-Acyltransferase (EC 2.3.1.43), encoded by WP_000118826.1 or WP_000524937.1 or WGI_RS17885.
- 2-Acyl-Sn-Glycero-3-Phosphocholine <=> lysophosphatidylcholine in the cytosol. Lysolecithin 2,3-acylmutase, encoded by WP_000071134.1 or WGI_RS03870.
- 1,2-Dianteisoheptadecanoyl-sn-glycerol + ATP => ADP + H+ + 1,2-dianteisoheptadecanoyl-sn-glycerol 3-phosphate (14-methyl-hexadecanoyl, anteiso-C17) in the cytosol. anteisoheptadecanoyl-Diacylglycerol kinase (EC 2.7.1.107), encoded by WGI_RS23980 or WP_000002907.1.
- 1,2-Dianteisopentadecanoyl-sn-glycerol + ATP => ADP + H+ + 1,2-dianteisopentadecanoyl-sn-glycerol 3-phosphate (12-methyl-tetradecanoyl, anteiso-C15) in the cytosol. anteisopentadecanoyl-Diacylglycerol kinase (EC 2.7.1.107), encoded by WGI_RS23980 or WP_000002907.1.
- 1,2-Diisoheptadecanoyl-sn-glycerol + ATP => ADP + H+ + 1,2-diisoheptadecanoyl-sn-glycerol 3-phosphate (15-methyl-hexadecanoyl, iso-C17) in the cytosol. isoheptadecanoyl-Diacylglycerol kinase (EC 2.7.1.107), encoded by WP_000002907.1 or WGI_RS23980.
- 1,2-Diisohexadecanoyl-sn-glycerol + ATP => ADP + H+ + 1,2-diisohexadecanoyl-sn-glycerol 3-phosphate (14-methyl-pentadecanoyl, iso-C16) in the cytosol. isohexadecanoyl-Diacylglycerol kinase (EC 2.7.1.107), encoded by WP_000002907.1 or WGI_RS23980.
- 1,2-Diisopentadecanoyl-sn-glycerol + ATP => ADP + H+ + 1,2-diisopentadecanoyl-sn-glycerol 3-phosphate (13-methyl-tetradecanoyl, iso-C15) in the cytosol. isopentadecanoyl-Diacylglycerol kinase (EC 2.7.1.107), encoded by WP_000002907.1 or WGI_RS23980.
- 1,2-Diisotetradecanoyl-sn-glycerol + ATP => ADP + H+ + 1,2-diisotetradecanoyl-sn-glycerol 3-phosphate (12-methyl-tridecanoyl, iso-C14) in the cytosol. isotetradecanoyl-Diacylglycerol kinase (EC 2.7.1.107), encoded by WP_000002907.1 or WGI_RS23980.
- 1-Acyl-sn-glycero-3-phosphoethanolamine (n-C12:0) + H2O => laurate + sn-Glycero-3-phosphoethanolamine + H+ in the cytosol. Lysophospholipase L1 (2-acylglycerophosphoethanolamine, n-C12:0) (EC 3.1.1.5), encoded by WP_000487654.1 or WGI_RS00720.
- sn-Glycero-3-phosphoethanolamine + H2O => Ethanolamine + Glycerol 3-phosphate + H+ in the cytosol. Glycerophosphodiester phosphodiesterase (Glycerophosphoethanolamine) (EC 3.1.4.46), encoded by (WGI_RS02560 or WP_000779105.1 or WP_000073613.1) or WGI_RS08655.
- 1-Acyl-sn-glycero-3-phosphoethanolamine (n-C14:0) + H2O => sn-Glycero-3-phosphoethanolamine + H+ + tetradecanoate (n-C14:0) in the cytosol. Lysophospholipase L1 (2-acylglycerophosphoethanolamine, n-C14:0) (EC 3.1.1.5), encoded by WP_000487654.1 or WGI_RS00720.
- 1-Acyl-sn-glycero-3-phosphoethanolamine (n-C14:1) + H2O => sn-Glycero-3-phosphoethanolamine + H+ + tetradecenoate (n-C14:1) in the cytosol. Lysophospholipase L1 (2-acylglycerophosphoethanolamine, n-C14:1) (EC 3.1.1.5), encoded by WP_000487654.1 or WGI_RS00720.
- 1-Acyl-sn-glycero-3-phosphoethanolamine (n-C16:0) + H2O => sn-Glycero-3-phosphoethanolamine + H+ + Hexadecanoate (n-C16:0) in the cytosol. Lysophospholipase L1 (2-acylglycerophosphoethanolamine, n-C16:0) (EC 3.1.1.5), encoded by WGI_RS00720 or WP_000487654.1.
- 1-Acyl-sn-glycero-3-phosphoethanolamine (n-C16:1) + H2O => sn-Glycero-3-phosphoethanolamine + H+ + Hexadecenoate (n-C16:1) in the cytosol. Lysophospholipase L1 (2-acylglycerophosphoethanolamine, n-C16:1) (EC 3.1.1.5), encoded by WGI_RS00720 or WP_000487654.1.
- 1-Acyl-sn-glycero-3-phosphoethanolamine (n-C18:0) + H2O => sn-Glycero-3-phosphoethanolamine + H+ + octadecanoate (n-C18:0) in the cytosol. Lysophospholipase L1 (2-acylglycerophosphoethanolamine, n-C18:0) (EC 3.1.1.5), encoded by WP_000487654.1 or WGI_RS00720.
- 1-Acyl-sn-glycero-3-phosphoethanolamine (n-C18:1) + H2O => sn-Glycero-3-phosphoethanolamine + H+ + octadecenoate (n-C18:1) in the cytosol. Lysophospholipase L1 (2-acylglycerophosphoethanolamine, n-C18:1) (EC 3.1.1.5), encoded by WGI_RS00720 or WP_000487654.1.
- 1-Acyl-sn-glycero-3-phosphoglycerol (n-C12:0) + H2O => laurate + Glycerophosphoglycerol + H+ in the cytosol. Lysophospholipase L1 (2-acylglycerophosphoglycerol, n-C12:0) (EC 3.1.1.5), encoded by WGI_RS00720 or WP_000487654.1.
- Glycerophosphoglycerol + H2O => Glycerol 3-phosphate + Glycerol + H+ in the cytosol. Glycerophosphodiester phosphodiesterase (Glycerophosphoglycerol) (EC 3.1.4.46), encoded by (WP_000779105.1 or WP_000073613.1 or WGI_RS02560) or WGI_RS08655.
- 1-Acyl-sn-glycero-3-phosphoglycerol (n-C14:0) + H2O => Glycerophosphoglycerol + H+ + tetradecanoate (n-C14:0) in the cytosol. Lysophospholipase L1 (2-acylglycerophosphoglycerol, n-C14:0) (EC 3.1.1.5), encoded by WGI_RS00720 or WP_000487654.1.
- 1-Acyl-sn-glycero-3-phosphoglycerol (n-C14:1) + H2O => Glycerophosphoglycerol + H+ + tetradecenoate (n-C14:1) in the cytosol. Lysophospholipase L1 (2-acylglycerophosphoglycerol, n-C14:1) (EC 3.1.1.5), encoded by WGI_RS00720 or WP_000487654.1.
- 1-Acyl-sn-glycero-3-phosphoglycerol (n-C16:0) + H2O => Glycerophosphoglycerol + H+ + Hexadecanoate (n-C16:0) in the cytosol. Lysophospholipase L1 (2-acylglycerophosphoglycerol, n-C16:0) (EC 3.1.1.5), encoded by WP_000487654.1 or WGI_RS00720.
- 1-Acyl-sn-glycero-3-phosphoglycerol (n-C16:1) + H2O => Glycerophosphoglycerol + H+ + Hexadecenoate (n-C16:1) in the cytosol. Lysophospholipase L1 (2-acylglycerophosphoglycerol, n-C16:1) (EC 3.1.1.5), encoded by WGI_RS00720 or WP_000487654.1.
- 1-Acyl-sn-glycero-3-phosphoglycerol (n-C18:0) + H2O => Glycerophosphoglycerol + H+ + octadecanoate (n-C18:0) in the cytosol. Lysophospholipase L1 (2-acylglycerophosphoglycerol, n-C18:0) (EC 3.1.1.5), encoded by WP_000487654.1 or WGI_RS00720.
- 1-Acyl-sn-glycero-3-phosphoglycerol (n-C18:1) + H2O => Glycerophosphoglycerol + H+ + octadecenoate (n-C18:1) in the cytosol. Lysophospholipase L1 (2-acylglycerophosphoglycerol, n-C18:1) (EC 3.1.1.5), encoded by WGI_RS00720 or WP_000487654.1.
- 2-dodecanoyl-sn-glycerol 3-phosphate + H2O => laurate + Glycerol 3-phosphate + 2 H+ in the cytosol. Lysophospholipase L2 (2-acylglycerophosphotidate, n-C12:0) (EC 3.1.1.5), encoded by WGI_RS00720 or WP_000487654.1.
- 2-tetradecanoyl-sn-glycerol 3-phosphate + H2O => Glycerol 3-phosphate + 2 H+ + tetradecanoate (n-C14:0) in the cytosol. Lysophospholipase L2 (2-acylglycerophosphotidate, n-C14:0) (EC 3.1.1.5), encoded by WGI_RS00720 or WP_000487654.1.
- 2-tetradec-7-enoyl-sn-glycerol 3-phosphate + H2O => Glycerol 3-phosphate + 2 H+ + tetradecenoate (n-C14:1) in the cytosol. Lysophospholipase L2 (2-acylglycerophosphotidate, n-C14:1) (EC 3.1.1.5), encoded by WP_000487654.1 or WGI_RS00720.
- 2-hexadecanoyl-sn-glycerol 3-phosphate + H2O => Glycerol 3-phosphate + 2 H+ + Hexadecanoate (n-C16:0) in the cytosol. Lysophospholipase L2 (2-acylglycerophosphotidate, n-C16:0) (EC 3.1.1.5), encoded by WP_000487654.1 or WGI_RS00720.
- 2-hexadec-9-enoyl-sn-glycerol 3-phosphate + H2O => Glycerol 3-phosphate + 2 H+ + Hexadecenoate (n-C16:1) in the cytosol. Lysophospholipase L2 (2-acylglycerophosphotidate, n-C16:1) (EC 3.1.1.5), encoded by WGI_RS00720 or WP_000487654.1.
- 2-octadecanoyl-sn-glycerol 3-phosphate + H2O => Glycerol 3-phosphate + 2 H+ + octadecanoate (n-C18:0) in the cytosol. Lysophospholipase L2 (2-acylglycerophosphotidate, n-C18:0) (EC 3.1.1.5), encoded by WGI_RS00720 or WP_000487654.1.
- 2-octadec-11-enoyl-sn-glycerol 3-phosphate + H2O => Glycerol 3-phosphate + 2 H+ + octadecenoate (n-C18:1) in the cytosol. Lysophospholipase L2 (2-acylglycerophosphotidate, n-C18:1) (EC 3.1.1.5), encoded by WP_000487654.1 or WGI_RS00720.
- 2-Acyl-sn-glycero-3-phosphoethanolamine (n-C12:0) + H2O => laurate + sn-Glycero-3-phosphoethanolamine + H+ in the cytosol. Lysophospholipase L2 (2-acylglycerophosphoethanolamine, n-C12:0) (EC 3.1.1.5), encoded by WGI_RS00720 or WP_000487654.1.
- 2-Acyl-sn-glycero-3-phosphoethanolamine (n-C14:0) + H2O => sn-Glycero-3-phosphoethanolamine + H+ + tetradecanoate (n-C14:0) in the cytosol. Lysophospholipase L2 (2-acylglycerophosphoethanolamine, n-C14:0) (EC 3.1.1.5), encoded by WGI_RS00720 or WP_000487654.1.
- 2-Acyl-sn-glycero-3-phosphoethanolamine (n-C14:1) + H2O => sn-Glycero-3-phosphoethanolamine + H+ + tetradecenoate (n-C14:1) in the cytosol. Lysophospholipase L2 (2-acylglycerophosphoethanolamine, n-C14:1) (EC 3.1.1.5), encoded by WGI_RS00720 or WP_000487654.1.
- 2-Acyl-sn-glycero-3-phosphoethanolamine (n-C16:0) + H2O => sn-Glycero-3-phosphoethanolamine + H+ + Hexadecanoate (n-C16:0) in the cytosol. Lysophospholipase L2 (2-acylglycerophosphoethanolamine, n-C16:0) (EC 3.1.1.5), encoded by WP_000487654.1 or WGI_RS00720.
- 2-Acyl-sn-glycero-3-phosphoethanolamine (n-C16:1) + H2O => sn-Glycero-3-phosphoethanolamine + H+ + Hexadecenoate (n-C16:1) in the cytosol. Lysophospholipase L2 (2-acylglycerophosphoethanolamine, n-C16:1) (EC 3.1.1.5), encoded by WGI_RS00720 or WP_000487654.1.
- 2-Acyl-sn-glycero-3-phosphoethanolamine (n-C18:0) + H2O => sn-Glycero-3-phosphoethanolamine + H+ + octadecanoate (n-C18:0) in the cytosol. Lysophospholipase L2 (2-acylglycerophosphoethanolamine, n-C18:0) (EC 3.1.1.5), encoded by WGI_RS00720 or WP_000487654.1.
- 2-Acyl-sn-glycero-3-phosphoethanolamine (n-C18:1) + H2O => sn-Glycero-3-phosphoethanolamine + H+ + octadecenoate (n-C18:1) in the cytosol. Lysophospholipase L2 (2-acylglycerophosphoethanolamine, n-C18:1) (EC 3.1.1.5), encoded by WP_000487654.1 or WGI_RS00720.
- 2-Acyl-sn-glycero-3-phosphoglycerol (n-C12:0) + H2O => laurate + Glycerophosphoglycerol + H+ in the cytosol. Lysophospholipase L2 (2-acylglycerophosphoglycerol, n-C12:0) (EC 3.1.1.5), encoded by WGI_RS00720 or WP_000487654.1.
- 2-Acyl-sn-glycero-3-phosphoglycerol (n-C14:0) + H2O => Glycerophosphoglycerol + H+ + tetradecanoate (n-C14:0) in the cytosol. Lysophospholipase L2 (2-acylglycerophosphoglycerol, n-C14:0) (EC 3.1.1.5), encoded by WP_000487654.1 or WGI_RS00720.
- 2-Acyl-sn-glycero-3-phosphoglycerol (n-C14:1) + H2O => Glycerophosphoglycerol + H+ + tetradecenoate (n-C14:1) in the cytosol. Lysophospholipase L2 (2-acylglycerophosphoglycerol, n-C14:1) (EC 3.1.1.5), encoded by WGI_RS00720 or WP_000487654.1.
- 2-Acyl-sn-glycero-3-phosphoglycerol (n-C16:0) + H2O => Glycerophosphoglycerol + H+ + Hexadecanoate (n-C16:0) in the cytosol. Lysophospholipase L2 (2-acylglycerophosphoglycerol, n-C16:0) (EC 3.1.1.5), encoded by WGI_RS00720 or WP_000487654.1.
- 2-Acyl-sn-glycero-3-phosphoglycerol (n-C16:1) + H2O => Glycerophosphoglycerol + H+ + Hexadecenoate (n-C16:1) in the cytosol. Lysophospholipase L2 (2-acylglycerophosphoglycerol, n-C16:1) (EC 3.1.1.5), encoded by WGI_RS00720 or WP_000487654.1.
- 2-Acyl-sn-glycero-3-phosphoglycerol (n-C18:0) + H2O => Glycerophosphoglycerol + H+ + octadecanoate (n-C18:0) in the cytosol. Lysophospholipase L2 (2-acylglycerophosphoglycerol, n-C18:0) (EC 3.1.1.5), encoded by WP_000487654.1 or WGI_RS00720.
- 2-Acyl-sn-glycero-3-phosphoglycerol (n-C18:1) + H2O => Glycerophosphoglycerol + H+ + octadecenoate (n-C18:1) in the cytosol. Lysophospholipase L2 (2-acylglycerophosphoglycerol, n-C18:1) (EC 3.1.1.5), encoded by WP_000487654.1 or WGI_RS00720.
- H2O + Serine phosphoethanolamine <=> O-phosphonatoethanaminium(1-) + H+ + L-serine in the cytosol. Serine-phosphoethanolamine ethanolaminephosphohydrolase, encoded by WGI_RS04575.
- CTP + O-phosphonatoethanaminium(1-) + H+ => CDP-ethanolamine(1-) + Diphosphate in the cytosol. Phosphoethanolamine Cytidyltransferase (EC 2.7.7.14), encoded by WGI_RS18810.
- 1-alkyl 2-acylglycerol + CDP-ethanolamine(1-) + H+ => 1-alkyl 2-acylglycerol 3-phosphoethanolamine + CMP + H2O in the cytosol. Alkyl Acylglycerol Phosphoethanolamine Transferase, encoded by WP_000964131.1 or WGI_RS21580.
- S-Adenosyl-L-methionine + O-phosphonatoethanaminium(1-) <=> N-methylethanolaminium phosphate(1-) + S-Adenosyl-L-homocysteine + H+ in the cytosol. S-Adenosyl-L-Methionine:Ethanolamine-Phosphate N-Methyltransferase (EC 2.1.1.103), encoded by WP_000139042.1.
- N-methylethanolaminium phosphate(1-) + CTP + H+ <=> CDP-N-methylethanolamine + Diphosphate in the cytosol. CTP:N-methylethanolamine-phosphate cytidylyltransferase, encoded by WGI_RS06320 or WP_000246138.1.